MAGs_co_9042 (ParkinsonLab/ChickenGIT_modeling): pentachlorophenol degradation
Organism: an organism or community that the file does not name
3 reactions and 1 gene.

reaction | equation | compartment | EC | gene rule | PMID
rxn02141_c0: 3-oxoadipate:NAD+ oxidoreductase | H+ + NADH + Maleylacetate => NAD + 3-Oxoadipate | cytosol | 1.3.1.32 | MAGs_co_9042_fna4_60698_59274 | -
rxn02142_c0: 3-oxoadipate:NADP+ oxidoreductase | H+ + NADPH + Maleylacetate => NADP + 3-Oxoadipate | cytosol | 1.3.1.32 | MAGs_co_9042_fna4_60698_59274 | -
rxn16086_c0: maleylacetate reductase | H+ + NADH + 5-Methylmaleylacetate => NAD + 2-Methyl-3-oxoadipate | cytosol | 1.3.1.32 | MAGs_co_9042_fna4_60698_59274 | -